Pentose phosphate pathway in Achromobacter xylosoxidans
Subsystem of Achromobacter xylosoxidans GCA_900009115.1 (cristalzucsd/Achromobacter_xylosoxidans), a genome-scale metabolic model of Achromobacter xylosoxidans. It holds 11 reactions and 11 genes.
The model file names no subsystems; reactions are grouped by the subsystem or pathway that their identifiers have in BiGG, VMH, KEGG or MetaCyc, so a group may be only a fragment of its pathway.

reaction | equation | compartment | EC | gene rule | PMID
FBA3: Sedoheptulose 1,7-bisphosphate D-glyceraldehyde-3-phosphate-lyase | Sedoheptulose 1,7-bisphosphate ⇌ Dihydroxyacetone phosphate + D-Erythrose 4-phosphate | cytoplasm | 4.1.2.13 | G_CUR67582__46__1 | -
TALA: Transaldolase | Glyceraldehyde 3-phosphate + Sedoheptulose 7-phosphate ⇌ D-Erythrose 4-phosphate + D-Fructose 6-phosphate | cytoplasm | 2.2.1.2 | G_CUR67648__46__1 or G_CUR67648__46__1 | -
TKT2: Transketolase | D-Xylulose 5-phosphate + D-Erythrose 4-phosphate ⇌ Glyceraldehyde 3-phosphate + D-Fructose 6-phosphate | cytoplasm | 2.2.1.1 | (G_CUR69992__46__1 and G_CUR69993__46__1) or G_CUR67533__46__1 | -
TKT1: Transketolase | Alpha-D-Ribose 5-phosphate + D-Xylulose 5-phosphate ⇌ Glyceraldehyde 3-phosphate + Sedoheptulose 7-phosphate | cytoplasm | 2.2.1.1 | G_CUR67533__46__1 or G_CUR69993__46__1 or G_CUR67533__46__1 | -
G6PDH2r: Glucose 6-phosphate dehydrogenase | NADP+ + D-Glucose 6-phosphate ⇌ H+ + 6-phospho-D-glucono-1,5-lactone + NADPH | cytoplasm | 1.1.1.363, 1.1.1.49 | G_CUR67794__46__1 | -
PGL: 6-phosphogluconolactonase | H2O + 6-phospho-D-glucono-1,5-lactone → H+ + 6-Phospho-D-gluconate | cytoplasm | 3.1.1.31 | G_CUR70449__46__1 | -
GND: Phosphogluconate dehydrogenase | 6-Phospho-D-gluconate + NADP+ → D-Ribulose 5-phosphate + NADPH + CO2 | cytoplasm | 1.1.1.44, 1.1.1.351 | - | -
RPE: Ribulose 5-phosphate 3-epimerase | D-Ribulose 5-phosphate ⇌ D-Xylulose 5-phosphate | cytoplasm | 5.1.3.1 | G_CUR66022__46__1 | -
RPI: Ribose-5-phosphate isomerase | Alpha-D-Ribose 5-phosphate ⇌ D-Ribulose 5-phosphate | cytoplasm | 5.3.1.6 | G_CUR64647__46__1 | -
EDD: 6-phosphogluconate dehydratase | 6-Phospho-D-gluconate → H2O + 2-Dehydro-3-deoxy-D-gluconate 6-phosphate | cytoplasm | 4.2.1.12 | G_CUR65602__46__1 | -
EDA: 2-dehydro-3-deoxy-phosphogluconate aldolase | 2-Dehydro-3-deoxy-D-gluconate 6-phosphate → Glyceraldehyde 3-phosphate + Pyruvate | cytoplasm | 4.1.2.14, 4.1.2.55 | G_CUR65423__46__1 | -

Genes: G_CUR65423__46__1, G_CUR66022__46__1, G_CUR67648__46__1, G_CUR67533__46__1, G_CUR69993__46__1, G_CUR67582__46__1, G_CUR69992__46__1, G_CUR70449__46__1, G_CUR65602__46__1, G_CUR67794__46__1, G_CUR64647__46__1